A KEGG organism pathway
Organism: Yersinia enterocolitica subsp. palearctica 105.5R(r) (serotype:O:9) (Prokaryotes > Bacteria > Enterobacteria > Yersinia)
The steps and any description are KEGG's general ones. This genome's genes are matched to them by orthology.

[Reaction sequence 1]
Step 1: D-Galactose <=> alpha-D-Galactose (R10619, EC 5.1.3.3). Catalysed by aldose 1-epimerase: YE105_C1320.
Step 2: alpha-D-Galactose => alpha-D-Galactose 1-phosphate. ATP + alpha-D-Galactose <=> ADP + alpha-D-Galactose 1-phosphate (R01092, EC 2.7.1.6). Catalysed by galactokinase: YE105_C1321.
Step 3: alpha-D-Galactose 1-phosphate + UDP-glucose <=> UDP-alpha-D-galactose + D-Glucose 1-phosphate. UDP-glucose + alpha-D-Galactose 1-phosphate <=> D-Glucose 1-phosphate + UDP-alpha-D-galactose (R00955, EC 2.7.7.12). Catalysed by UDPglucose--hexose-1-phosphate uridylyltransferase: YE105_C1322.
Step 4: UDP-alpha-D-galactose <=> UDP-glucose. UDP-glucose <=> UDP-alpha-D-galactose (R00291, EC 5.1.3.2). Catalysed by UDP-glucose 4-epimerase: YE105_C1183, YE105_C1323.

[Further reactions]
- D-Tagatose 6-phosphate <=> D-Tagatose 1,6-bisphosphate. D-Tagatose 6-phosphate + ATP <=> D-Tagatose 1,6-bisphosphate + ADP (R03236, EC 2.7.1.11). Catalysed by 6-phosphofructokinase 1: YE105_C0090.
- D-Tagatose 1,6-bisphosphate <=> Glycerone phosphate + D-Glyceraldehyde 3-phosphate (R01069, EC 4.1.2.40). Catalysed by tagatose 1,6-diphosphate aldolase GatY/KbaY: YE105_C1870; D-tagatose-1,6-bisphosphate aldolase subunit GatZ/KbaZ: YE105_C1876.
- D-Tagatose 6-phosphate <=> D-Tagatose 1,6-bisphosphate. CTP + D-Tagatose 6-phosphate <=> CDP + D-Tagatose 1,6-bisphosphate (R03237, EC 2.7.1.11). Catalysed by 6-phosphofructokinase 1: YE105_C0090.
- D-Tagatose 6-phosphate <=> D-Tagatose 1,6-bisphosphate. UTP + D-Tagatose 6-phosphate <=> UDP + D-Tagatose 1,6-bisphosphate (R03238, EC 2.7.1.11). Catalysed by 6-phosphofructokinase 1: YE105_C0090.
- D-Tagatose 6-phosphate <=> D-Tagatose 1,6-bisphosphate. ITP + D-Tagatose 6-phosphate <=> IDP + D-Tagatose 1,6-bisphosphate (R03239, EC 2.7.1.11). Catalysed by 6-phosphofructokinase 1: YE105_C0090.
- Lactose => alpha-D-Glucose + D-Galactose. Lactose + H2O <=> alpha-D-Glucose + D-Galactose (R01678, EC 3.2.1.23). Catalysed by beta-galactosidase: YE105_C1668.
- alpha-D-Glucose <=> alpha-D-Glucose 6-phosphate. ATP + alpha-D-Glucose <=> ADP + alpha-D-Glucose 6-phosphate (R01786, EC 2.7.1.2). Catalysed by glucokinase: YE105_C2887.
- Galactan => D-Galactose. Galactan + H2O <=> D-Galactose + Galactan (R01105, EC 3.2.1.23). Catalysed by beta-galactosidase: YE105_C1668.
- Sucrose => D-Glucose + D-Fructose. Sucrose + H2O <=> D-Fructose + D-Glucose (R00801, EC 3.2.1.20, 3.2.1.26). Catalysed by alpha-glucosidase: YE105_C0902, YE105_C1090; beta-fructofuranosidase: YE105_C2438, YE105_C0563.
- Raffinose => Melibiose. Raffinose + H2O <=> Melibiose + D-Fructose (R02410, EC 3.2.1.26). Catalysed by beta-fructofuranosidase: YE105_C2438, YE105_C0563.
- Stachyose => D-Gal alpha 1->6D-Gal alpha 1->6D-Glucose. Stachyose + H2O <=> D-Gal alpha 1->6D-Gal alpha 1->6D-Glucose + D-Fructose (R03635, EC 3.2.1.26). Catalysed by beta-fructofuranosidase: YE105_C2438, YE105_C0563.
- D-Glucose 1-phosphate <=> UDP-glucose. UTP + D-Glucose 1-phosphate <=> Diphosphate + UDP-glucose (R00289, EC 2.7.7.9). Catalysed by UTP--glucose-1-phosphate uridylyltransferase: YE105_C1502, YE105_C1503.
- D-Glucose 1-phosphate <=> alpha-D-Glucose 6-phosphate (R00959, EC 5.4.2.2). Catalysed by phosphoglucomutase: YE105_C1269.
- N-Acetyl-D-galactosamine => N-Acetyl-D-galactosamine 6-phosphate. N-Acetyl-D-galactosamine + Protein N(pi)-phospho-L-histidine <=> N-Acetyl-D-galactosamine 6-phosphate + Protein histidine (R08366, EC 2.7.1.-). Catalysed by N-acetylgalactosamine PTS system EIIA component: YE105_C1872; N-acetylgalactosamine PTS system EIIB component: YE105_C1875; N-acetylgalactosamine PTS system EIIC component: YE105_C1874; N-acetylgalactosamine PTS system EIID component: YE105_C1873.
- D-Galactosamine 6-phosphate => D-Tagatose 6-phosphate. D-Galactosamine 6-phosphate + H2O <=> D-Tagatose 6-phosphate + Ammonia (R08365, EC 3.5.99.-). Catalysed by D-galactosamine 6-phosphate deaminase/isomerase: YE105_C1871.
- D-Galactosamine => D-Galactosamine 6-phosphate. D-Galactosamine + Protein N(pi)-phospho-L-histidine <=> D-Galactosamine 6-phosphate + Protein histidine (R08367, EC 2.7.1.-). Catalysed by N-acetylgalactosamine PTS system EIIA component: YE105_C1872.

Name of this pathway: Galactose metabolism - Yersinia enterocolitica subsp. palearctica 105.5R(r) (serotype:O:9)
KEGG pathway yep00052
Class: Metabolism > Carbohydrate metabolism

[Modules complete in this genome]
- Galactose degradation, Leloir pathway, galactose => alpha-D-glucose-1P (M00632)
- UDP-Gal biosynthesis, Gal => UDP-Gal (M00554)
